One subsystem of KBase model GCF_000759475.1, a genome-scale metabolic model of Pantoea rwandensis: 20 reactions and 21 genes.
The model file names no subsystems; reactions are grouped by the subsystem or pathway that their identifiers have in BiGG, VMH, KEGG or MetaCyc, so a group may be only a fragment of its pathway.

- ATP + Shikimate <-> ADP + H+ + 3-phosphoshikimate in the cytosol. ATP:shikimate 3-phosphotransferase (EC 2.7.1.71), encoded by LH22_RS03790 or LH22_RS17345.
- Phosphoenolpyruvate + 3-phosphoshikimate <-> Phosphate + 5-O--1-Carboxyvinyl-3-phosphoshikimate in the cytosol. Phosphoenolpyruvate:3-phosphoshikimate 5-O-(1-carboxyvinyl)-transferase (EC 2.5.1.19), encoded by LH22_RS15135.
- 5-O--1-Carboxyvinyl-3-phosphoshikimate -> Phosphate + Chorismate in the cytosol. 5-O-(1-Carboxyvinyl)-3-phosphoshikimate phosphate-lyase (chorismate-forming) (EC 4.2.3.5), encoded by LH22_RS08515.
- L-Glutamine + Chorismate -> Pyruvate + L-Glutamate + H+ + Anthranilate in the cytosol. Chorismate pyruvate-lyase (amino-accepting) (EC 4.1.3.27), encoded by LH22_RS11525 and LH22_RS11520.
- Anthranilate + PRPP -> PPi + H+ + N-5-phosphoribosyl-anthranilate in the cytosol. N-(5-Phospho-D-ribosyl)anthranilate:pyrophosphate phosphoribosyl-transferase (EC 2.4.2.18), encoded by LH22_RS11520 and LH22_RS11515.
- N-5-phosphoribosyl-anthranilate <-> 1-(2-carboxyphenylamino)-1-deoxyribulose 5-phosphate in the cytosol. N-(5-Phospho-beta-D-ribosyl)anthranilate ketol-isomerase (EC 5.3.1.24), encoded by LH22_RS11510.
- H+ + 1-(2-carboxyphenylamino)-1-deoxyribulose 5-phosphate -> H2O + CO2 + Indoleglycerol phosphate in the cytosol. 1-(2-Carboxyphenylamino)-1-deoxy-D-ribulose-5-phosphate carboxy-lyase(cyclizing) (EC 4.1.1.48), encoded by LH22_RS11510.
- Indoleglycerol phosphate <-> Glyceraldehyde3-phosphate + indol in the cytosol. (1S,2R)-1-C-(indol-3-yl)glycerol 3-phosphate D-glyceraldehyde-3-phosphate-lyase (EC 4.1.2.8, 4.2.1.20), encoded by LH22_RS11500 and LH22_RS11505.
- L-Serine + indol -> H2O + L-Tryptophan in the cytosol. L-serine hydro-lyase (adding indole; L-tryptophan-forming) (EC 4.2.1.122, 4.2.1.20), encoded by LH22_RS11500 and LH22_RS11505.
- NH3 + Chorismate -> H2O + Pyruvate + H+ + Anthranilate in the cytosol. chorismate pyruvate-lyase (amino-accepting; anthranilate-forming) (EC 4.1.3.27), encoded by LH22_RS11525 and LH22_RS11520.
- Chorismate -> Prephenate in the cytosol. Chorismate pyruvatemutase (EC 5.4.99.5), no gene assigned.
- NAD + Prephenate -> NADH + CO2 + p-hydroxyphenylpyruvate in the cytosol. Prephenate:NAD+ oxidoreductase(decarboxylating) (EC 1.3.1.12), encoded by LH22_RS07145.
- NADP + Prephenate -> NADPH + CO2 + p-hydroxyphenylpyruvate in the cytosol. Prephenate:NADP+ oxidoreductase(decarboxylating) (EC 1.3.1.13), encoded by LH22_RS07145.
- H+ + Prephenate -> H2O + CO2 + Phenylpyruvate in the cytosol. prephenate hydro-lyase (decarboxylating; phenylpyruvate-forming) (EC 4.2.1.51, 4.2.1.91), encoded by LH22_RS07150 or LH22_RS05345.
- Oxaloacetate + Pretyrosine <-> L-Aspartate + Prephenate in the cytosol. L-arogenate:2-oxoglutarate aminotransferase (EC 2.6.1.57, 2.6.1.78), encoded by LH22_RS00645.
- NADP + Shikimate <-> NADPH + H+ + 3-Dehydroshikimate in the cytosol. Shikimate:NADP+ 3-oxidoreductase (EC 1.1.1.25, 1.1.1.282), encoded by LH22_RS04220.
- H2O + Phosphoenolpyruvate + D-Erythrose4-phosphate -> Phosphate + DAHP in the cytosol. Phosphoenolpyruvate:D-erythrose-4-phosphate C-(1-carboxyvinyl)transferase (phosphate hydrolysing, 2-carboxy-2-oxoethyl-forming) (EC 2.5.1.54, 4.1.2.15), encoded by LH22_RS16010 and LH22_RS07140 and LH22_RS13515.
- DAHP -> Phosphate + 5-Dehydroquinate in the cytosol. 2-Dehydro-3-deoxy-D-arabino-heptonate 7-phosphate phosphate-lyase (cyclyzing) (EC 4.2.3.4), encoded by LH22_RS03795.
- 5-Dehydroquinate -> H2O + 3-Dehydroshikimate in the cytosol. 3-Dehydroquinate hydro-lyase (EC 4.2.1.10), encoded by LH22_RS04325.
- Pyrroloquinoline-quinone + Quinate -> 5-Dehydroquinate + PQQH2 in the cytosol. Quinate:pyrroloquinoline-quinone 3-oxidoreductase (EC 1.1.5.8, 1.1.99.25), encoded by LH22_RS07745.

Subsystem: Phenylalanine, tyrosine and tryptophan biosynthesis